Fatty acid elongation (even-chain) in Homo sapiens
Subsystem of blankName (saracardoso/Metabolic_Models), a genome-scale metabolic model of Homo sapiens. It holds 20 reactions and 15 genes.

- H+ + malonyl-CoA + palmitoyl-CoA → 3-oxooctadecanoyl-CoA + CO2 + CoA in the cytosol. MAR02190 (EC 2.3.1.199), encoded by ELOVL5 or ELOVL1 or ELOVL4 or ELOVL3 or ELOVL7 or ELOVL6 or ELOVL2. PMID 16564093, 19505953, 17583696, 12032166, 11567032.
- 3-oxooctadecanoyl-CoA + H+ + NADPH → 3-hydroxyoctadecanoyl-CoA + NADP+ in the cytosol. MAR02191 (EC 1.1.1.330), encoded by HSD17B12. PMID 10479480, 12482854.
- 3-hydroxyoctadecanoyl-CoA → (2E)-octadecenoyl-CoA + H2O in the cytosol. MAR02193 (EC 4.2.1.134), encoded by HACD3 or HIGD2A or HACD1 or HACD4 or HACD2. PMID 16564093, 4379659.
- (2E)-octadecenoyl-CoA + H+ + NADPH → NADP+ + stearoyl-CoA in the cytosol. MAR02194 (EC 1.3.1.93), encoded by TECR or TECRL. PMID 12482854, 10479480.
- H+ + malonyl-CoA + stearoyl-CoA → 3-oxoeicosanoyl-CoA + CO2 + CoA in the cytosol. MAR02201 (EC 2.3.1.199), encoded by ELOVL5 or ELOVL1 or ELOVL4 or ELOVL3 or ELOVL7 or ELOVL6 or ELOVL2. PMID 10479480.
- 3-oxoeicosanoyl-CoA + H+ + NADPH → 3-hydroxyeicosanoyl-CoA + NADP+ in the cytosol. MAR02202 (EC 1.1.1.330), encoded by HSD17B12. PMID 10479480.
- 3-hydroxyeicosanoyl-CoA → (2E)-eicosenoyl-CoA + H2O in the cytosol. MAR02203 (EC 4.2.1.134), encoded by HACD3 or HIGD2A or HACD1 or HACD4 or HACD2. PMID 10479480.
- (2E)-eicosenoyl-CoA + H+ + NADPH → eicosanoyl-CoA + NADP+ in the cytosol. MAR02204 (EC 1.3.1.93), encoded by TECR or TECRL. PMID 10479480.
- eicosanoyl-CoA + H+ + malonyl-CoA → 3-oxodocosanoyl-CoA + CO2 + CoA in the cytosol. MAR02205 (EC 2.3.1.199), encoded by ELOVL5 or ELOVL1 or ELOVL4 or ELOVL3 or ELOVL7 or ELOVL6 or ELOVL2. PMID 10479480, 19826053.
- 3-oxodocosanoyl-CoA + H+ + NADPH → 3-hydroxydocosanoyl-CoA + NADP+ in the cytosol. MAR02208 (EC 1.1.1.330), encoded by HSD17B12. PMID 10479480.
- 3-hydroxydocosanoyl-CoA → (2E)-docosenoyl-CoA + H2O in the cytosol. MAR02209 (EC 4.2.1.134), encoded by HACD3 or HIGD2A or HACD1 or HACD4 or HACD2. PMID 10479480.
- (2E)-docosenoyl-CoA + H+ + NADPH → docosanoyl-CoA + NADP+ in the cytosol. MAR02210 (EC 1.3.1.93), encoded by TECR or TECRL. PMID 10479480.
- docosanoyl-CoA + H+ + malonyl-CoA → 3-oxotetracosanoyl-CoA + CO2 + CoA in the cytosol. MAR02211 (EC 2.3.1.199), encoded by ELOVL5 or ELOVL1 or ELOVL4 or ELOVL3 or ELOVL7 or ELOVL6 or ELOVL2. PMID 10479480.
- 3-oxotetracosanoyl-CoA + H+ + NADPH → 3-hydroxytetracosanoyl-CoA + NADP+ in the cytosol. MAR02212 (EC 1.1.1.330), encoded by HSD17B12. PMID 10479480.
- 3-hydroxytetracosanoyl-CoA → (2E)-tetracosenoyl-CoA + H2O in the cytosol. MAR02213 (EC 4.2.1.134), encoded by HACD3 or HIGD2A or HACD1 or HACD4 or HACD2. PMID 10479480.
- (2E)-tetracosenoyl-CoA + H+ + NADPH → NADP+ + tetracosanoyl-CoA in the cytosol. MAR02214 (EC 1.3.1.93), encoded by TECR or TECRL. PMID 10479480.
- H+ + malonyl-CoA + tetracosanoyl-CoA → 3-oxohexacosanoyl-CoA + CO2 + CoA in the cytosol. MAR02215 (EC 2.3.1.199), encoded by ELOVL5 or ELOVL1 or ELOVL4 or ELOVL3 or ELOVL7 or ELOVL6 or ELOVL2. PMID 18728184, 16036915.
- 3-oxohexacosanoyl-CoA + H+ + NADPH → 3-hydroxyhexacosanoyl-CoA + NADP+ in the cytosol. MAR02217 (EC 1.1.1.330), encoded by HSD17B12.
- 3-hydroxyhexacosanoyl-CoA → (2E)-hexacosenoyl-CoA + H2O in the cytosol. MAR02218 (EC 4.2.1.134), encoded by HACD3 or HIGD2A or HACD1 or HACD4 or HACD2.
- (2E)-hexacosenoyl-CoA + H+ + NADPH → hexacosanoyl-CoA + NADP+ in the cytosol. MAR02219 (EC 1.3.1.93), encoded by TECR or TECRL.